# Taurine and hypotaurine metabolism - Pseudomonas sp. KU43P
KEGG pathway pskp00430
Organism: Pseudomonas sp. KU43P (Prokaryotes > Bacteria > other Gammaproteobacteria > Pseudomonas)
Genes are placed on KEGG's reference pathway by orthology. The organism may not use every step.
Only part of this genome's gene assignments is listed here.
Class: Metabolism > Metabolism of other amino acids

[Reactions]
  Acetyl-CoA <=> Acetyl phosphate. Acetyl-CoA + Orthophosphate <=> CoA + Acetyl phosphate (R00230, EC 2.3.1.8). Catalysed by phosphate acetyltransferase: pta (KU43P_08320).
  Taurine => Aminoacetaldehyde + Sulfite. Taurine + 2-Oxoglutarate + Oxygen <=> Sulfite + Aminoacetaldehyde + Succinate + CO2 (R05320, EC 1.14.11.17). Catalysed by taurine dioxygenase: tauD_3 (KU43P_50550).
